Purine and Pyrimidine Biosynthesis in Clostridium aceticum DSM 1496
Subsystem of EMBL GEMs Clostridium aceticum DSM 1496, a genome-scale metabolic model of Clostridium aceticum DSM 1496. It holds 23 reactions and 27 genes.
The model file names no subsystems; reactions are grouped by the subsystem or pathway that their identifiers have in BiGG, VMH, KEGG or MetaCyc, so a group may be only a fragment of its pathway.

1. Adenylosuccinate synthase (ADSS), EC 6.3.4.4
   L-Aspartate + GTP + IMP -> N6-(1,2-Dicarboxyethyl)-AMP + GDP + 2 H+ + Phosphate  (cytosol)
   Genes: WP_044825660.1

2. Adenylsuccinate lyase (ADSL1r), EC 4.3.2.2
   N6-(1,2-Dicarboxyethyl)-AMP <-> AMP + Fumarate  (cytosol)
   Genes: WP_082058059.1

3. Adenylosuccinate lyase (ADSL2r), EC 4.3.2.2
   (S)-2-[5-Amino-1-(5-phospho-D-ribosyl)imidazole-4-carboxamido]succinate <-> 5-Amino-1-(5-Phospho-D-ribosyl)imidazole-4-carboxamide + Fumarate  (cytosol)
   Genes: WP_082058059.1

4. Phosphoribosylaminoimidazolecarboxamide formyltransferase (AICART), EC 2.1.2.3
   10-Formyltetrahydrofolate + 5-Amino-1-(5-Phospho-D-ribosyl)imidazole-4-carboxamide <-> 5-Formamido-1-(5-phospho-D-ribosyl)imidazole-4-carboxamide + 5,6,7,8-Tetrahydrofolate  (cytosol)
   Genes: WP_044823231.1

5. IMP cyclohydrolase (IMPC), EC 3.5.4.10
   H2O + IMP <-> 5-Formamido-1-(5-phospho-D-ribosyl)imidazole-4-carboxamide  (cytosol)
   Genes: WP_044823231.1

6. Phosphoribosylglycinamide formyltransferase (GARFT), EC 2.1.2.2
   10-Formyltetrahydrofolate + N1-(5-Phospho-D-ribosyl)glycinamide <-> N2-Formyl-N1-(5-phospho-D-ribosyl)glycinamide + H+ + 5,6,7,8-Tetrahydrofolate  (cytosol)
   Genes: WP_044823232.1

7. Phosphoribosylformylglycinamidine synthase (PRFGS), EC 6.3.5.3
   ATP + N2-Formyl-N1-(5-phospho-D-ribosyl)glycinamide + L-Glutamine + H2O -> ADP + 2-(Formamido)-N1-(5-phospho-D-ribosyl)acetamidine + L-Glutamate + H+ + Phosphate  (cytosol)
   Genes: WP_044823615.1

8. Phosphoribosylaminoimidazole synthase (PRAIS), EC 6.3.3.1
   ATP + 2-(Formamido)-N1-(5-phospho-D-ribosyl)acetamidine -> ADP + 5-amino-1-(5-phospho-D-ribosyl)imidazole + 2 H+ + Phosphate  (cytosol)
   Genes: WP_044823302.1

9. Phosphoribosylaminoimidazole carboxylase (AIRC2), EC 6.3.4.18
   5-amino-1-(5-phospho-D-ribosyl)imidazole + ATP + Bicarbonate -> 5-phosphoribosyl-5-carboxyaminoimidazole + ADP + H+ + Phosphate  (cytosol)
   Genes: WP_044823093.1

10. Phosphoribosylaminoimidazole carboxylase (mutase rxn) (AIRC3), EC 5.4.99.18
   5-amino-1-(5-phospho-D-ribosyl)imidazole-4-carboxylate <-> 5-phosphoribosyl-5-carboxyaminoimidazole  (cytosol)
   Genes: WP_044823093.1

11. Aspartate carbamoyltransferase (ASPCT), EC 2.1.3.2
   L-Aspartate + Carbamoyl phosphate -> N-Carbamoyl-L-aspartate + H+ + Phosphate  (cytosol)
   Genes: WP_044823064.1 and WP_044823065.1

12. Dihydroorotase (DHORTS), EC 3.5.2.3
   (S)-Dihydroorotate + H2O <-> N-Carbamoyl-L-aspartate + H+  (cytosol)
   Genes: WP_044824226.1

13. CTP synthase (glutamine) (CTPS2), EC 6.3.4.2
   ATP + L-Glutamine + H2O + UTP -> ADP + CTP + L-Glutamate + 2 H+ + Phosphate  (cytosol)
   Genes: WP_044824636.1

14. Dihydroorotic acid (menaquinone-8) (DHORD5)
   (S)-Dihydroorotate + Menaquinone 8 -> Menaquinol 8 + Orotate  (cytosol)
   Genes: (WP_044824221.1 and WP_044824222.1) or (WP_044824222.1 and WP_044826368.1)

15. Orotate phosphoribosyltransferase (ORPT), EC 2.4.2.10
   Orotidine 5'-phosphate + Diphosphate <-> Orotate + 5-Phospho-alpha-D-ribose 1-diphosphate  (cytosol)
   Genes: WP_044824220.1

16. Glutamine phosphoribosyldiphosphate amidotransferase (GLUPRT), EC 2.4.2.14
   L-Glutamine + H2O + 5-Phospho-alpha-D-ribose 1-diphosphate -> L-Glutamate + Diphosphate + 5-Phospho-beta-D-ribosylamine  (cytosol)
   Genes: WP_044823233.1

17. Phosphoribosylglycinamide synthase (PRAGSr), EC 6.3.4.13
   ATP + Glycine + 5-Phospho-beta-D-ribosylamine <-> ADP + N1-(5-Phospho-D-ribosyl)glycinamide + H+ + Phosphate  (cytosol)
   Genes: WP_044823230.1

18. Dihydoorotic acid dehydrogenase  irreversible (DHORDi), EC 1.3.99.11
   (S)-Dihydroorotate + O2 -> Hydrogen peroxide + Orotate  (cytosol)
   Genes: WP_044824221.1 and WP_044824222.1

19. IMP dehydrogenase (IMPD), EC 1.1.1.205
   H2O + IMP + Nicotinamide adenine dinucleotide -> H+ + Nicotinamide adenine dinucleotide - reduced + Xanthosine 5'-phosphate  (cytosol)
   Genes: WP_044823238.1 or WP_044823416.1

20. GMP synthase (GMPS2), EC 6.3.5.2
   ATP + L-Glutamine + H2O + Xanthosine 5'-phosphate -> AMP + L-Glutamate + GMP + 2 H+ + Diphosphate  (cytosol)
   Genes: WP_044823237.1 or WP_044823425.1 or WP_044823633.1 or WP_044825412.1

21. Guanylate kinase  GMPdATP (GK2), EC 2.7.4.8
   DATP + GMP <-> DADP + GDP  (cytosol)
   Genes: WP_044825134.1

22. Orotidine-5'-phosphate decarboxylase (OMPDC), EC 4.1.1.23
   H+ + Orotidine 5'-phosphate -> CO2 + UMP  (cytosol)
   Genes: WP_044824225.1

23. Phosphoribosylaminoimidazolesuccinocarboxamide synthase (PRASCSi), EC 6.3.2.6
   5-amino-1-(5-phospho-D-ribosyl)imidazole-4-carboxylate + L-Aspartate + ATP -> (S)-2-[5-Amino-1-(5-phospho-D-ribosyl)imidazole-4-carboxamido]succinate + ADP + H+ + Phosphate  (cytosol)
   Genes: WP_044823303.1 or WP_044824936.1